AGORA2 Enterococcus durans ERR2230121, a genome-scale metabolic model of Enterococcus durans ERR2230121: subsystems with one or two reactions

Benzoate degradation
1. 4-oxalocrotonate tautomerase (2HMCOXT), EC 5.3.2.6
   2-Hydroxymuconate <=> 4-Oxalocrotonate  (cytosol)
   Genes: ERR2230121.contigs.RAST.CDS.2210
2. 4-carboxymuconolactone decarboxylase (CMLDC), EC 4.1.1.44
   2-Carboxy-2,5-dihydro-5-oxofuran-2-acetate + H+ => 5-Oxo-4,5-dihydrofuran-2-acetate + CO2  (cytosol)
   Genes: ERR2230121.contigs.RAST.CDS.2788

Fatty acid oxidation
1. Acetyl Coenzyme A Acp Transacylase (ACOATA), EC 2.3.1.38
   acyl carrier protein + Acetyl-CoA <=> Acetyl-ACP + CoA  (cytosol)
   Genes: ERR2230121.contigs.RAST.CDS.2237 and ERR2230121.contigs.RAST.CDS.2233
2. Malonyl Coenzyme A-Acp Transacylase (MCOATA), EC 2.3.1.85
   acyl carrier protein + Malonyl-CoA <=> CoA + Malonyl-[acyl-carrier protein]  (cytosol)
   Genes: ERR2230121.contigs.RAST.CDS.2235 or ERR2230121.contigs.RAST.CDS.1447

Biotin metabolism
1. biotin-carboxyl-carrier-protein:carbon-dioxide ligase (ADP-forming) (BTNCLi)
   Holocarboxylase (biotin covalent bound to Lys residue of apoC) + ATP + Bicarbonate => ADP + Carboxybiotin-carboxyl-carrier protein + H+ + phosphate  (cytosol)
   Genes: unknown gene and ERR2230121.contigs.RAST.CDS.2230 and ERR2230121.contigs.RAST.CDS.2232 and ERR2230121.contigs.RAST.CDS.655

Heme synthesis
1. Coproporphyrinogen Oxidase (O2 Required) (CPPPGO), EC 1.3.3.3
   Coproporphyrinogen III + 2 H+ + O2 => 2 CO2 + 2 H2O + Protoporphyrinogen IX  (cytosol)
   Genes: ERR2230121.contigs.RAST.CDS.2690

Vitamin B6 metabolism
1. Erythrose 4-phosphate dehydrogenase (E4PD), EC 1.2.1.72
   D-Erythrose 4-phosphate + H2O + NAD+ <=> 4-Phospho-D-erythronate + 2 H+ + NADH  (cytosol)
   Genes: ERR2230121.contigs.RAST.CDS.1867 or ERR2230121.contigs.RAST.CDS.2967
2. Pyridoxine biosynthesis glutamine amidotransferase (PLPS), EC 2.4.2.-
   Glyceraldehyde 3-phosphate + L-glutamine + D-ribulose 5-phosphate(2-) => L-glutamate + 3 H2O + H+ + phosphate + Pyridoxal 5-phosphate  (cytosol)

Nucleotide sugar metabolism
1. Glucose-1-Phosphate Thymidylyltransferase (G1PTT), EC 2.7.7.24
   dTTP + D-Glucose 1-phosphate + H+ => dTDP-glucose(2-) + Diphosphate  (cytosol)
   Genes: ERR2230121.contigs.RAST.CDS.2308
2. DTDPglucose 4, 6-Dehydratase (TDPGDH), EC 4.2.1.46
   dTDP-glucose(2-) => dTDP-4-dehydro-6-deoxy-alpha-D-glucose(2-) + H2O  (cytosol)
   Genes: ERR2230121.contigs.RAST.CDS.2292 or ERR2230121.contigs.RAST.CDS.2306

Urea cycle
1. L-Glutamate 5-Semialdehyde Dehydratase (Spontaneous) (G5SADs)
   L-Glutamate 5-semialdehyde => 1-Pyrroline-5-carboxylate + H2O + H+  (cytosol)
2. ornithine carbamoyltransferase (OCBT), EC 2.1.3.3
   Carbamoyl phosphate + Ornithine <=> L-citrulline + H+ + phosphate  (cytosol)
   Genes: ERR2230121.contigs.RAST.CDS.2748

tRNA Charging
1. Glutamyl-tRNA synthetase (GLUTRS), EC 6.1.1.17
   ATP + L-glutamate + tRNA (Glu) => AMP + L-Glutamyl-tRNA(Glu) + Diphosphate  (cytosol)
   Genes: ERR2230121.contigs.RAST.CDS.1704

Miscellaneous
1. Carboxylic Acid Dissociation (H2CO3D), EC 4.2.1.1
   CO2 + H2O <=> H+ + Bicarbonate  (cytosol)

Biosynthesis of siderophore group nonribosomal peptides
1. isochorismatase (ICHORT), EC 3.3.2.1
   H2O + Isochorismate => 2,3-Dihydro-2,3-dihydroxybenzoate + Pyruvate  (cytosol)
   Genes: ERR2230121.contigs.RAST.CDS.1454

Others
1. Malonate decarboxylase (MALDC), EC 4.1.1.89
   Malonate + H+ => Acetate + CO2  (cytosol)
   Genes: unknown genes and ERR2230121.contigs.RAST.CDS.1451 and ERR2230121.contigs.RAST.CDS.1450 and unknown gene and ERR2230121.contigs.RAST.CDS.1449 and ERR2230121.contigs.RAST.CDS.1448
2. Peptide-methionine thioredoxin-disulfide S-oxidoreductase (TRDOXOX)
   H2O + Peptide-L-methionine + Oxidized thioredoxin <=> Peptide-L-methionine (R)-S-oxide + Reduced thioredoxin  (cytosol)
   Genes: ERR2230121.contigs.RAST.CDS.2529

Oxidative phosphorylation
1. Inorganic Diphosphatase (PPA), EC 3.6.1.1
   H2O + Diphosphate => H+ + 2 phosphate  (cytosol)
   Genes: ERR2230121.contigs.RAST.CDS.550

Lipoate metabolism
1. RE1944 (RE1944C), EC 2.3.1.65
   ATP + Lipoate <=> lipoyl-AMP(1-) + Diphosphate  (cytosol)
   Genes: ERR2230121.contigs.RAST.CDS.2395 or ERR2230121.contigs.RAST.CDS.1209

Lipopolysaccharide biosynthesis
1. dTDP-4-dehydrorhamnose reductase, reversible (TDPDRRr), EC 1.1.1.133
   dTDP-4-dehydro-6-deoxy-L-mannose(2-) + H+ + NADPH <=> dTDP-L-rhamnose + NADP+  (cytosol)
   Genes: ERR2230121.contigs.RAST.CDS.2305

Sulfur metabolism
1. Thioredoxin reductase (EC 1.8.1.9) (TRDRr)
   H+ + NADPH + Oxidized thioredoxin <=> NADP+ + Reduced thioredoxin  (cytosol)
   Genes: ERR2230121.contigs.RAST.CDS.3048 or ERR2230121.contigs.RAST.CDS.2192

Glyoxylate and dicarboxylate metabolism
1. tartronate semialdehyde reductase irreversible (TRSAR)
   2-Hydroxy-3-oxopropanoate + H+ + NADH => D-glycerate + NAD+  (cytosol)
   Genes: ERR2230121.contigs.RAST.CDS.2241
2. tartronate semialdehyde reductase, NADP (TRSARry), EC 1.1.1.60
   2-Hydroxy-3-oxopropanoate + H+ + NADPH <=> D-glycerate + NADP+  (cytosol)
   Genes: ERR2230121.contigs.RAST.CDS.2241

Unassigned
1. ATP:(R)-Glycerate 3-Phosphotransferase Ec:2.7.1.31 (r0339)
   ATP + D-glycerate => 3-Phospho-D-glycerate + ADP + H+  (cytosol)
   Genes: ERR2230121.contigs.RAST.CDS.1362